Arginine and proline metabolism in Carboxydothermus hydrogenoformans Z-2901
Subsystem of KBase model GCF_000012865.1, a genome-scale metabolic model of Carboxydothermus hydrogenoformans Z-2901. It holds 15 reactions and 13 genes.
The model file names no subsystems; reactions are grouped by the subsystem or pathway that their identifiers have in BiGG, VMH, KEGG or MetaCyc, so a group may be only a fragment of its pathway.

1. N2-Acetyl-L-ornithine:2-oxoglutarate aminotransferase (rxn01637_c0), EC 2.6.1.11
   2-Oxoglutarate + N-Acetylornithine ⇌ L-Glutamate + 2-Acetamido-5-oxopentanoate  (cytosol)
   Genes: CHY_RS10480 and CHY_RS10980
   KEGG R02283

2. ATP:L-glutamate 5-phosphotransferase (rxn00179_c0), EC 2.7.2.11
   ATP + L-Glutamate ⇌ ADP + L-Glutamyl 5-phosphate  (cytosol)
   Genes: CHY_RS01695
   KEGG R00239

3. L-glutamate-5-semialdehyde:NADP+ 5-oxidoreductase (phosphorylating) (rxn02373_c0), EC 1.2.1.41
   NADPH + H+ + L-Glutamyl 5-phosphate → NADP + Phosphate + L-Glutamate5-semialdehyde  (cytosol)
   Genes: CHY_RS01710
   KEGG R03313

4. L-glutamate 5-semialdehyde dehydratase (spontaneous) (rxn02374_c0)
   L-Glutamate5-semialdehyde → H2O + H+ + 1-Pyrroline-5-carboxylate  (cytosol)
   KEGG R03314

5. L-Proline:NADP+ 5-oxidoreductase (rxn00931_c0), EC 1.5.1.2
   NADP + L-Proline ⇌ NADPH + 2 H+ + 1-Pyrroline-5-carboxylate  (cytosol)
   Genes: CHY_RS09500
   KEGG R01251

6. L-Proline:NAD+ 5-oxidoreductase (rxn00929_c0), EC 1.5.1.2
   NAD + L-Proline ⇌ NADH + 2 H+ + 1-Pyrroline-5-carboxylate  (cytosol)
   Genes: CHY_RS09500
   KEGG R01248

7. Acetyl-CoA:L-glutamate N-acetyltransferase (rxn00192_c0), EC 2.3.1.1
   Acetyl-CoA + L-Glutamate → CoA + H+ + N-Acetyl-L-glutamate  (cytosol)
   Genes: CHY_RS10490
   KEGG R00259

8. N2-Acetyl-L-ornithine:L-glutamate N-acetyltransferase (rxn01636_c0), EC 2.3.1.35
   L-Glutamate + N-Acetylornithine ⇌ Ornithine + N-Acetyl-L-glutamate  (cytosol)
   Genes: CHY_RS10490
   KEGG R02282

9. Carbamoyl-phosphate:L-ornithine carbamoyltransferase (rxn01019_c0), EC 2.1.3.3
   Ornithine + Carbamoylphosphate → Phosphate + H+ + Citrulline  (cytosol)
   Genes: CHY_RS10475
   KEGG R01398

10. L-ornithine carboxy-lyase (putrescine-forming) (rxn00470_c0), EC 4.1.1.17
   Ornithine + H+ → CO2 + Putrescine  (cytosol)
   KEGG R00670

11. ATP:N-acetyl-L-glutamate 5-phosphotransferase (rxn01917_c0), EC 2.7.2.8
   ATP + N-Acetyl-L-glutamate ⇌ ADP + n-acetylglutamyl-phosphate  (cytosol)
   Genes: CHY_RS10485
   KEGG R02649

12. N-acetyl-L-glutamate-5-semialdehyde:NADP+ 5-oxidoreductase (phosphrylating) (rxn02465_c0), EC 1.2.1.38
   NADPH + H+ + n-acetylglutamyl-phosphate → NADP + Phosphate + 2-Acetamido-5-oxopentanoate  (cytosol)
   Genes: CHY_RS10495
   KEGG R03443

13. L-Arginine amidinohydrolase (rxn00394_c0), EC 3.5.3.1
   H2O + L-Arginine → Ornithine + Urea  (cytosol)
   Genes: CHY_RS12585
   KEGG R00551

14. Agmatine amidinohydrolase (rxn00858_c0), EC 3.5.3.11
   H2O + Agmatine → Urea + Putrescine  (cytosol)
   Genes: CHY_RS07565
   KEGG R01157

15. Urea-1-carboxylate amidohydrolase (rxn00002_c0), EC 3.5.1.54
   H2O + 3 H+ + Allophanate → 2 CO2 + 2 NH3  (cytosol)
   Genes: CHY_RS11385 and CHY_RS11375
   KEGG R00005

Genes: CHY_RS01695, CHY_RS10490, CHY_RS10480, CHY_RS10980, CHY_RS10485, CHY_RS12585, CHY_RS09500, CHY_RS07565, CHY_RS01710, CHY_RS10495, CHY_RS11385, CHY_RS11375, CHY_RS10475